A KEGG organism pathway
Organism: Proteus sp. NMG38-2 (Prokaryotes > Bacteria > Enterobacteria > Proteus)
Projected from a reference pathway through KEGG orthologs, so not all of it need apply to this organism.
Only part of this genome's gene assignments is listed here.

Reaction sequence 1:
1) Phosphoenolpyruvate + CO2 => Oxaloacetate. Orthophosphate + Oxaloacetate <=> H2O + Phosphoenolpyruvate + CO2 (R00345, EC 4.1.1.31). Catalysed by phosphoenolpyruvate carboxylase: ppc (LG402_00465).
2) Oxaloacetate => (S)-Malate. (S)-Malate + NAD+ <=> Oxaloacetate + NADH + H+ (R00342, EC 1.1.1.37). Catalysed by malate dehydrogenase: mdh (LG402_01410).

Reaction sequence 2 (genes listed for only part of it):
1) CO2 + D-Ribulose 1,5-bisphosphate => 3-Phospho-D-glycerate. Reaction R00024.
2) 3-Phospho-D-glycerate => 3-Phospho-D-glyceroyl phosphate. ATP + 3-Phospho-D-glycerate <=> ADP + 3-Phospho-D-glyceroyl phosphate (R01512, EC 2.7.2.3). Catalysed by phosphoglycerate kinase: pgk (LG402_04410).
3) 3-Phospho-D-glyceroyl phosphate => D-Glyceraldehyde 3-phosphate. D-Glyceraldehyde 3-phosphate + Orthophosphate + NAD+ <=> 3-Phospho-D-glyceroyl phosphate + NADH + H+ (R01061, EC 1.2.1.12). Catalysed by glyceraldehyde 3-phosphate dehydrogenase (phosphorylating): gapA (LG402_11350).
4) D-Glyceraldehyde 3-phosphate <=> Glycerone phosphate (R01015, EC 5.3.1.1). Catalysed by triosephosphate isomerase (TIM): tpiA (LG402_00365).
5) D-Glyceraldehyde 3-phosphate + Glycerone phosphate => D-Fructose 1,6-bisphosphate. D-Fructose 1,6-bisphosphate <=> Glycerone phosphate + D-Glyceraldehyde 3-phosphate (R01068, EC 4.1.2.13). Catalysed by fructose-bisphosphate aldolase, class II: fbaA (LG402_04415); fructose-bisphosphate aldolase, class I: fbaB (LG402_11930).
6) D-Fructose 1,6-bisphosphate => D-Fructose 6-phosphate. D-Fructose 1,6-bisphosphate + H2O <=> D-Fructose 6-phosphate + Orthophosphate (R00762, EC 3.1.3.11). Catalysed by fructose-1,6-bisphosphatase II: glpX (LG402_11490); fructose-1,6-bisphosphatase I: fbp (LG402_01395).
7) D-Fructose 6-phosphate + D-Glyceraldehyde 3-phosphate <=> D-Erythrose 4-phosphate + D-Xylulose 5-phosphate (R01067, EC 2.2.1.1). Catalysed by transketolase: tkt (LG402_04400).
8) D-Erythrose 4-phosphate + Glycerone phosphate => Sedoheptulose 1,7-bisphosphate. Sedoheptulose 1,7-bisphosphate <=> Glycerone phosphate + D-Erythrose 4-phosphate (R01829, EC 4.1.2.13). Catalysed by fructose-bisphosphate aldolase, class II: fbaA; fructose-bisphosphate aldolase, class I: fbaB.
9) From the product of step 7: D-Erythrose 4-phosphate + D-Fructose 6-phosphate => Sedoheptulose 7-phosphate + D-Glyceraldehyde 3-phosphate. Sedoheptulose 7-phosphate + D-Glyceraldehyde 3-phosphate <=> D-Erythrose 4-phosphate + D-Fructose 6-phosphate (R08575, EC 2.2.1.2). Catalysed by transaldolase: tal (LG402_03165).
10) From the product of step 8: Sedoheptulose 1,7-bisphosphate => Sedoheptulose 7-phosphate. Reaction R01845.
11) Sedoheptulose 7-phosphate + D-Glyceraldehyde 3-phosphate <=> D-Ribose 5-phosphate + D-Xylulose 5-phosphate (R01641, EC 2.2.1.1). Catalysed by transketolase: tkt.
12) D-Ribose 5-phosphate <=> D-Ribulose 5-phosphate (R01056, EC 5.3.1.6). Catalysed by ribose 5-phosphate isomerase A: rpiA (LG402_14740).
13) From the product of step 11: D-Xylulose 5-phosphate => D-Ribulose 5-phosphate. D-Ribulose 5-phosphate <=> D-Xylulose 5-phosphate (R01529, EC 5.1.3.1). Catalysed by ribulose-phosphate 3-epimerase: rpe (LG402_20150).
14) D-Ribulose 5-phosphate => D-Ribulose 1,5-bisphosphate. Reaction R01523.

Further reactions:
Oxaloacetate => Phosphoenolpyruvate. ATP + Oxaloacetate <=> ADP + Phosphoenolpyruvate + CO2 (R00341, EC 4.1.1.49). Catalysed by phosphoenolpyruvate carboxykinase (ATP): pckA (LG402_20080).
(S)-Malate <=> Pyruvate + CO2. (S)-Malate + NADP+ <=> Pyruvate + CO2 + NADPH + H+ (R00216, EC 1.1.1.40). Catalysed by malate dehydrogenase (oxaloacetate-decarboxylating)(NADP+): maeB (LG402_11715).

This pathway is Carbon fixation in photosynthetic organisms - Proteus sp. NMG38-2.
KEGG pathway pron00710
Class: Metabolism > Energy metabolism

Modules complete in this genome:
CAM (Crassulacean acid metabolism), dark (M00168)
